1122125.13 (emmamglass/ProbioticsAndWomensHealth): Galactose metabolism
Organism: Inquilinus limosus DSM 16000
21 reactions and 39 genes.
The model file names no subsystems; reactions are grouped by the subsystem or pathway that their identifiers have in BiGG, VMH, KEGG or MetaCyc, so a group may be only a fragment of its pathway.
The model names genes by KEGG entries, such as rle:RL3850. These are probably homologs, not this organism's own genes.

1. D-Galactonate hydro-lyase (rxn02173_c), EC 4.2.1.6
   D-Galactonate → 2-Dehydro-3-deoxy-D-galactonate + H2O  (cytosol)
   Genes: rle:RL3850 or rjg:CCGE525_31500 or meso:BSQ44_25215 or mesm:EJ066_30325 or bof:FQV39_10500 or tro:trd_1956 or eah:FA04_20715 or moc:BB934_24855 or mop:Mesop_2573 or rhx:AMK02_PD00178

2. ATP:2-dehydro-3-deoxy-galactonokinase (rxn02429_c), EC 2.7.1.178, 2.7.1.58
   ATP + 2-Dehydro-3-deoxy-D-galactonate ⇌ ADP + H+ + 2-Dehydro-3-deoxy-D-galactonate 6-phosphate  (cytosol)
   Genes: pcon:B0A89_06265

3. 2-Dehydro-3-Deoxy-D-Galactonate-6-Phosphate D-Glyceraldehyde-3-Phosphate-Lyase (Pyruvate-Forming) (rxn00783_c), EC 4.1.2.21, 4.1.2.55
   2-Dehydro-3-deoxy-D-galactonate 6-phosphate ⇌ Pyruvate + Glyceraldehyde3-phosphate  (cytosol)
   Genes: sno:Snov_4074

4. D-Tagatose 1,6-Bisphosphate D-Glyceraldehyde-3-Phosphate-Lyase (Glycerone-Phosphate-Forming) (rxn00787_c), EC 4.1.2.40
   D-Tagatose 1,6-biphosphate ⇌ Glycerone-phosphate + Glyceraldehyde3-phosphate  (cytosol)
   Genes: sus:Acid_1436 or src:M271_47610

5. 4-epimerase (rxn38829_c), EC 5.1.3.2
   UDP-glucose ⇌ UDP-galactose  (cytosol)
   Genes: tmo:TMO_0707 or bomb:GT348_08295 or smeg:C770_GR4pD0843 or hrr:HZS55_05735 or dhy:DESAM_10265 or tcb:TCARB_0883 or actw:F7P10_00095 or bsol:FSW04_18620 or miv:C4E04_02440 or pact:CA264_21350 or rle:pRL120105 or agv:OJF2_12090 or xsa:SB85_03400 or apn:Asphe3_17380 or ssyi:EKG83_15165

6. ATP:D-tagatose-6-phosphate 1-phosphotransferase (rxn33087_c), EC 2.7.1.11, 2.7.1.144, 2.7.1.56
   D-Tagatose 6-phosphate + ATP ⇌ D-Tagatose 1,6-biphosphate + ADP + H+  (cytosol)
   Genes: azt:TSH58p_06910 or pna:Pnap_2080

7. CTP:D-Tagatose 6-phosphate 1-phosphotransferase (rxn32803_c), EC 2.7.1.11
   CTP + D-Tagatose 6-phosphate ⇌ H+ + CDP + D-Tagatose 1,6-biphosphate  (cytosol)
   Genes: pna:Pnap_2080

8. ITP:D-Tagatose 6-phosphate 1-phosphotransferase (rxn32571_c), EC 2.7.1.11
   ITP + D-Tagatose 6-phosphate ⇌ IDP + H+ + D-Tagatose 1,6-biphosphate  (cytosol)
   Genes: pna:Pnap_2080

9. UTP:D-Tagatose 6-phosphate 1-phosphotransferase (rxn32492_c), EC 2.7.1.11
   UTP + D-Tagatose 6-phosphate ⇌ UDP + H+ + D-Tagatose 1,6-biphosphate  (cytosol)
   Genes: pna:Pnap_2080

10. Manninotriose Galactohydrolase (rxn34778_c), EC 3.2.1.22
   Manninotriose + H2O ⇌ Galactose + Melibiose  (cytosol)
   Genes: lne:FZC33_23095 or deq:XM25_00070 or sphs:ETR14_12060 or mesp:C1M53_28920

11. Galactosylglycerol Galactohydrolase (rxn34772_c), EC 3.2.1.22
   Galactosylglycerol + H2O ⇌ Glycerol + Galactose  (cytosol)
   Genes: lne:FZC33_23095 or deq:XM25_00070 or sphs:ETR14_12060 or mesp:C1M53_28920

12. Melibiitol Galactohydrolase (rxn34777_c), EC 3.2.1.22
   Melibiitol + H2O ⇌ Galactose + Sorbitol  (cytosol)
   Genes: lne:FZC33_23095 or deq:XM25_00070 or sphs:ETR14_12060 or mesp:C1M53_28920

13. Epimelibiose Galactohydrolase (rxn34769_c), EC 3.2.1.22
   Epimelibiose + H2O ⇌ D-Mannose + Galactose  (cytosol)
   Genes: lne:FZC33_23095 or deq:XM25_00070 or sphs:ETR14_12060 or mesp:C1M53_28920

14. 3-O-Alpha-D-Galactosyl-1D-Myo-Inositol Galactohydrolase (rxn34779_c), EC 3.2.1.22
   Galactinol + H2O ⇌ Galactose + L-Inositol  (cytosol)
   Genes: lne:FZC33_23095 or deq:XM25_00070 or sphs:ETR14_12060 or mesp:C1M53_28920

15. Melibiose Galactohydrolase (rxn15139_c), EC 3.2.1.22
   Melibiose + H2O ⇌ alpha-D-Galactose + ALPHA-D-GLUCOSE  (cytosol)
   Genes: lne:FZC33_23095 or deq:XM25_00070 or sphs:ETR14_12060 or mesp:C1M53_28920

16. D-Galactose:NADP+ 1-oxidoreductase (rxn15131_c), EC 1.1.1.120
   alpha-D-Galactose + NADP ⇌ D-Galactono-1,4-lactone + NADPH + H+  (cytosol)
   Genes: deq:XM25_21300

17. D-Galactose:NAD+ 1-oxidoreductase (rxn15125_c), EC 1.1.1.48
   NAD + alpha-D-Galactose ⇌ NADH + H+ + D-Galactono-1,4-lactone  (cytosol)
   Genes: deq:XM25_21300

18. R06070 (rxn38342_c), EC 3.2.1.-, 3.2.1.22
   Melitose + H2O ⇌ Sucrose + alpha-D-Galactose  (cytosol)
   Genes: lne:FZC33_23095 or deq:XM25_00070 or sphs:ETR14_12060 or mesp:C1M53_28920

19. Sucrose Alpha-Glucohydrolase (rxn33488_c), EC 3.2.1.10, 3.2.1.20, 3.2.1.26
   H2O + Sucrose ⇌ D-Fructose + ALPHA-D-GLUCOSE  (cytosol)
   Genes: psuw:WQ53_13695

20. Lactose galactohydrolase (rxn35560_c), EC 3.2.1.108
   beta-Lactose + H2O ⇌ beta D-Galactose + ALPHA-D-GLUCOSE  (cytosol)
   Genes: vbh:CMV30_05015 or mmed:Mame_04873

21. R03634 (rxn38341_c), EC 3.2.1.22
   Stachyose + H2O ⇌ Melitose + alpha-D-Galactose  (cytosol)
   Genes: lne:FZC33_23095 or deq:XM25_00070 or sphs:ETR14_12060 or mesp:C1M53_28920

Genes: rle:RL3850, rjg:CCGE525_31500, meso:BSQ44_25215, mesm:EJ066_30325, bof:FQV39_10500, tro:trd_1956, eah:FA04_20715, moc:BB934_24855, mop:Mesop_2573, rhx:AMK02_PD00178, tmo:TMO_0707, bomb:GT348_08295, smeg:C770_GR4pD0843, hrr:HZS55_05735, dhy:DESAM_10265, tcb:TCARB_0883, actw:F7P10_00095, bsol:FSW04_18620, miv:C4E04_02440, pact:CA264_21350, rle:pRL120105, agv:OJF2_12090, xsa:SB85_03400, apn:Asphe3_17380, ssyi:EKG83_15165, azt:TSH58p_06910, pna:Pnap_2080, deq:XM25_21300, lne:FZC33_23095, deq:XM25_00070, sphs:ETR14_12060, mesp:C1M53_28920, sus:Acid_1436, src:M271_47610, vbh:CMV30_05015, mmed:Mame_04873, sno:Snov_4074, psuw:WQ53_13695, pcon:B0A89_06265